DP (cumbof/muODE): alkane biosynthesis I
Organism: an organism or community that the file does not name
4 reactions and 1 gene.

1. myristate-[acyl-carrier-protein] ligase (rxn08014_c0), EC 6.2.1.20
   ATP + ACP + Myristic acid → PPi + H+ + AMP + Myristoyl-ACP  (cytosol)
   Genes: DS996351_1_210

2. laurate-[acyl-carrier-protein] ligase (rxn08020_c0), EC 6.2.1.20
   ATP + ACP + ddca → PPi + H+ + AMP + Dodecanoyl-ACP  (cytosol)
   Genes: DS996351_1_210

3. acyl-[acyl-carrier-protein] synthetase  (n-C10:0) (rxn08021_c0), EC 6.2.1.20
   ATP + ACP + Decanoate → PPi + H+ + AMP + Decanoyl-ACP  (cytosol)
   Genes: DS996351_1_210

4. acyl-[acyl-carrier-protein] synthetase  (n-C8:0) (rxn08022_c0), EC 6.2.1.20
   ATP + ACP + octanoate → PPi + H+ + AMP + Octanoyl-ACP  (cytosol)
   Genes: DS996351_1_210